SRR9220655.asm1 (Gibbons-Lab/2021_microbiome_course_data): Lipid Metabolism
Organism: an organism or community that the file does not name
11 reactions and 7 genes.
The model file names no subsystems; reactions are grouped by the subsystem or pathway that their identifiers have in BiGG, VMH, KEGG or MetaCyc, so a group may be only a fragment of its pathway.

reaction | equation | compartment | EC | gene rule | PMID
3M2OPLOXRD: 3-Methyl-2-oxopentanoate:lipoamide oxidoreductase(decarboxylating and acceptor-2-methylpropanoylating) | (S)-3-Methyl-2-oxopentanoate + H+ + Lipoamide → S-(2-Methylbutanoyl)-dihydrolipoamide + CO2 | cytosol | 1.2.4.4 | k141_50_47 and k141_50_48 | -
BKDC1: S-2-methylbutanoyl-CoA enzyme N6-dihydrolipoyllysine | S-(2-Methylbutanoyl)-dihydrolipoamide + CoA ⇌ 2-Methylbutanoyl-CoA + Dihydrolipoamide | cytosol | - | - | -
AT_MBD2: 2-methylpropanoyl-CoA enzyme N6-dihydrolipoyllysine | Dihydrolipoamide + Isobutyryl-CoA ⇌ S-(2-Methylpropanoyl)-dihydrolipoamide + CoA + H+ | cytosol | - | - | -
BKDA2 | 3-Methyl-2-oxobutanoate + Lipoamide → S-(2-Methylpropanoyl)-dihydrolipoamide + CO2 | cytosol | - | k141_50_47 and k141_50_48 | -
GLYCK_1: Glycerate kinase | ATP + (R)-Glycerate → 3-Phospho-D-glycerate + ADP + H+ | cytosol | - | k141_32_25 | -
GPDDA1_1: Glycerophosphodiester phosphodiesterase (Glycerophosphocholine) | Sn-Glycero-3-phosphocholine + H2O → Choline + Glycerol 3-phosphate + H+ | extracellular space | - | k141_45_67 or k141_9_5 | -
GPDDA2_1: Glycerophosphodiester phosphodiesterase (Glycerophosphoethanolamine) | Glycerophosphoglycerol + H2O → Glycerol 3-phosphate + Glycerol + H+ | extracellular space | - | k141_45_67 or k141_9_5 | -
GPDDA3_1: Glycerophosphodiester phosphodiesterase (Glycerophosphoserine) | Glycerophosphoserine + H2O → Glycerol 3-phosphate + H+ + L-Serine | extracellular space | - | k141_45_67 or k141_9_5 | -
GPDDA4_1: Glycerophosphodiester phosphodiesterase (Glycerophosphoglycerol) | Glycerophosphoglycerol [extracellular space] + H2O [cytosol] → Glycerol 3-phosphate [cytosol] + Glycerol [cytosol] + H+ [cytosol] | several | - | k141_45_67 or k141_9_5 | -
GLYK1: Glycerol kinase (reversible) | ATP + Glycerol → ADP + Glycerol 3-phosphate + H+ | cytosol | - | k141_15_82 | -
NADDPp_1: NAD diphosphatase, peroxisomal | H2O + NAD+ ⇌ AMP + NMN + 2 H+ | cytosol | - | k141_3_29 | -